Methionine and cysteine metabolism in Cutibacterium acnes FZ1 2 0
Subsystem of AGORA2 Cutibacterium acnes FZ1 2 0, a genome-scale metabolic model of Cutibacterium acnes FZ1 2 0, version 2.01. It holds 17 reactions and 20 genes.

reaction | equation | compartment | EC | gene rule | PMID
3-Sulfinoalanine:NAD+ Oxidoreductase | 3-Sulfino-L-alanine + H2O + NAD+ <=> 3-Sulfinopyruvate + NADH + Ammonium | cytosol | - | TIA1EST31_RS00325 | -
homoserine O-trans-acetylase | Acetyl-CoA + L-homoserine <=> O-Acetyl-L-homoserine + CoA | cytosol | 2.3.1.31 | 1276649.3.1272.peg | -
3-Mercaptolactate:NAD+ Oxidoreductase | 3-Mercaptolactate + NAD+ <=> H+ + 3-mercaptopyruvate + NADH | cytosol | 1.1.1.27 | WP_002515491.1 or TIA1EST31_RS01800 or TIA1EST31_RS10755 or TIA1EST31_RS06710 | -
3-Mercaptopyruvate:Cyanide Sulfurtransferase | 3-mercaptopyruvate + Sulfite => Pyruvate + thiosulfate(2-) | cytosol | 2.8.1.2 | TIA1EST31_RS04230 | -
cysteine synthase (Thiosulfate) | O-Acetyl-L-serine + Reduced thioredoxin + thiosulfate(2-) <=> Acetate + L-cysteine + H+ + Sulfite + Oxidized thioredoxin | cytosol | 2.5.1.47 | TIA1EST31_RS06355 | -
Cysteine Desulfhydrase | L-cysteine + H2O => Hydrogen sulfide + Ammonium + Pyruvate | cytosol | 4.4.1.1 | WP_002520374.1 | -
cysteine synthase | O-Acetyl-L-serine + Hydrogen sulfide => Acetate + L-cysteine + H+ | cytosol | 2.5.1.47 | 1276649.3.1007_5.peg | -
L-methionine-S-oxide reductase, reversible | L-Methionine Sulfoxide + Reduced thioredoxin <=> H2O + L-methionine + Oxidized thioredoxin | cytosol | 1.8.4.13, 1.8.4.14 | TIA1EST31_RS08185 | -
Methionine Adenosyltransferase | ATP + H2O + L-methionine => S-Adenosyl-L-methionine + phosphate + Diphosphate | cytosol | 2.5.1.6 | TIA1EST31_RS05240 | -
S-adenosyl-L-methionine:myricetin O-methyltransferase | S-Adenosyl-L-methionine + 3-O-Methylmyricetin <=> S-Adenosyl-L-homocysteine + H+ + 3,5-O-Dimethylmyricetin | cytosol | - | WP_002515421.1 | -
S-adenosylhomocysteine nucleosidase reversible | S-Adenosyl-L-homocysteine + H2O <=> Adenine + S-Ribosyl-L-homocysteine | cytosol | 3.2.2.9 | (TIA1EST31_RS05735 or WP_002518978.1) and TIA1EST31_RS05735 | -
S-ribosylhomocysteine cleavage enzyme | S-Ribosyl-L-homocysteine => 4,5-dihydroxy-2,3-pentanedione + L-homocysteine | cytosol | 4.4.1.21 | TIA1EST31_RS08740 or TIA1EST31_RS11900 or WP_002550628.1 | -
Cystathionine Beta-Synthase | L-homocysteine + L-serine => L-cystathionine + H2O | cytosol | 4.2.1.22 | 1276649.3.1007_5.peg | -
S-adenosyl-L-methionine:S-adenosyl-L-methionine 3-amino-3-carboxypropyltransferase | 3 S-Adenosyl-L-methionine <=> 3 5-Methylthioadenosine + 4 H+ + Nicotianamine | cytosol | - | TIA1EST31_RS06355 | -
3-Mercaptopyruvate Sulfurtransferase | hydrogen cyanide + 3-mercaptopyruvate => H+ + Pyruvate + thiocyanate | cytosol | 2.8.1.2 | TIA1EST31_RS04230 | -
Serine acetyltransferase (EC 2.3.1.30) | Acetyl-CoA + L-serine => O-Acetyl-L-serine + CoA | cytosol | 2.3.1.30 | 1276649.3.1827_1.peg | -
L-Serine Ammonia-Lyase Ec:4.3.1.17 | L-serine => Ammonium + Pyruvate | cytosol | 4.3.1.17 | TIA1EST31_RS08995 and TIA1EST31_RS08995 | -